Terpenoid backbone biosynthesis in Gardnerella vaginalis JCP8481A
Subsystem of 1261069.4 (emmamglass/Gardnerella_Pangenome), a genome-scale metabolic model of Gardnerella vaginalis JCP8481A. It holds 9 reactions and 7 genes.
The model file names no subsystems; reactions are grouped by the subsystem or pathway that their identifiers have in BiGG, VMH, KEGG or MetaCyc, so a group may be only a fragment of its pathway.
Identifiers like gva:HMPREF0424_0360 are KEGG genes, often of other species, which seem to stand in for this genome's matching genes.

1. Hydroxymethylglutaryl-Coa Reductase (rxn37685_c), EC 1.1.1.88
   2 NAD + CoA + Mevalonic acid <-> HMG-CoA + 2 NADH + 2 H+  (cytosol)
   Genes: gva:HMPREF0424_0360

2. (E)-4-hydroxy-3-methylbut-2-en-1-yl diphosphate reductase (rxn26481_c), EC 1.17.1.2
   1-Hydroxy-2-methyl-2-butenyl 4-diphosphate + NADH + H+ -> H2O + NAD + DMAPP  (cytosol)
   Genes: thep:DYI95_005535

3. Isopentenylpyrophosphate Isomerase (rxn19936_c), EC 5.3.3.2
   Isopentenyldiphosphate <-> DMAPP  (cytosol)
   Genes: gva:HMPREF0424_0314 or piv:NCTC13079_01562

4. (2E,6E)-farnesyl diphosphate synthetase (rxn38135_c), EC 2.5.1.1
   Isopentenyldiphosphate + DMAPP -> PPi + H+ + Geranyldiphosphate  (cytosol)
   Genes: gva:HMPREF0424_0690

5. (2E,6E)-farnesyl diphosphate synthase (rxn38104_c), EC 2.5.1.10
   Geranyldiphosphate + Isopentenyldiphosphate -> Farnesyldiphosphate + PPi + H+  (cytosol)
   Genes: gva:HMPREF0424_0690

6. Trans,Trans-Farnesyl-Diphosphate:Isopentenyl-Diphosphate Farnesyltranstransferase (rxn38099_c), EC 2.5.1.29
   Isopentenyldiphosphate + Farnesyldiphosphate -> Geranylgeranyl diphosphate + PPi + H+  (cytosol)
   Genes: gva:HMPREF0424_0690

7. (E)-4-hydroxy-3-methylbut-2-en-1-yl diphosphate reductase (rxn19956_c), EC 1.17.1.2
   NADPH + H+ + 1-Hydroxy-2-methyl-2-butenyl 4-diphosphate -> H2O + NADP + Isopentenyldiphosphate  (cytosol)
   Genes: thep:DYI95_005535

8. Di-Trans,Poly-Cis-Decaprenyl-Diphosphate:Isopentenyl-Diphosphate (rxn32376_c), EC 2.5.1.31
   7 Isopentenyldiphosphate + trans,trans,cis-Geranylgeranyl diphosphate -> 7 PPi + 7 H+ + Bactoprenyl diphosphate  (cytosol)
   Genes: gva:HMPREF0424_0451

9. Atp:(R)-5-Diphosphomevalonate Carboxy-Lyase (Adding Atp; Isopentenyl-Diphosphate-Forming) (rxn00829_c), EC 4.1.1.33
   5-diphosphomevalonate + ATP -> Isopentenyldiphosphate + ADP + Phosphate + CO2  (cytosol)
   Genes: gva:HMPREF0424_0313

Genes: gva:HMPREF0424_0451, gva:HMPREF0424_0360, gva:HMPREF0424_0314, piv:NCTC13079_01562, thep:DYI95_005535, gva:HMPREF0424_0690, gva:HMPREF0424_0313